MetaCyc:NAD salvage pathway V (PNC V cycle) in Arabidopsis thaliana
Subsystem of Model Exported from COBRA Toolbox (emilpaulitz/PCM), a genome-scale metabolic model of Arabidopsis thaliana. It holds 4 reactions and 35 genes.

reaction | equation | compartment | EC | gene rule | PMID
R01268: nicotinamide amidohydrolase | H2O, water + H+, proton + Nicotinamide → Ammonia + Nicotinate | chloroplast | 3.5.1.19 | GRMZM2G022192_T01.CDS or GRMZM5G819320_T01.CDS or GRMZM2G022192_T03.CDS or GRMZM5G819320_T02.CDS or GRMZM2G022192_T02.CDS or GRMZM2G443495_T02.CDS or GRMZM2G053466_T07.CDS or GRMZM2G169087_T01.CDS or GRMZM2G117614_T01.CDS or GRMZM2G053466_T08.CDS or GRMZM2G117614_T04.CDS or GRMZM2G111309_T01.CDS or GRMZM2G053466_T04.CDS or GRMZM2G443495_T04.CDS or GRMZM2G443495_T05.CDS or GRMZM2G159542_T02.CDS or GRMZM2G117614_T03.CDS or GRMZM2G443495_T01.CDS or GRMZM2G053466_T03.CDS or GRMZM2G159542_T01.CDS or GRMZM2G053466_T01.CDS or GRMZM2G053466_T02.CDS or GRMZM2G103825_T01.CDS or GRMZM2G023023_T01.CDS or GRMZM2G053466_T06.CDS or GRMZM2G443495_T03.CDS or GRMZM2G117614_T02.CDS or GRMZM2G053466_T05.CDS | -
R01724: 5-phospho-alpha-D-ribose 1-diphosphate:nicotinate ligase (ADP, diphosphate-forming) | H2O, water + Adenosine 5-triphosphate + 5-Phosphoribosyl 1-pyrophosphate + Nicotinate → Adenosine 5-diphosphate + Orthophosphate + Diphosphate, Pyrophosphate + H+, proton + Nicotinic acid ribonucleotide | chloroplast | 6.3.4.21 | Potri.007G045400 or Potri.005G139800 | -
R03005: ATP:nicotinamide-nucleotide adenylyltransferase | Adenosine 5-triphosphate + H+, proton + Nicotinic acid ribonucleotide → Diphosphate, Pyrophosphate + Deamino-NAD+ | chloroplast | 2.7.7.1, 2.7.7.18 | Potri.005G032300 or Potri.013G021900 or Potri.T047200 | -
R00257: deamido-NAD+:L-glutamine amido-ligase (AMP-forming) | H2O, water + Adenosine 5-triphosphate + Glutamine + Deamino-NAD+ → NAD+ + Diphosphate, Pyrophosphate + Adenosine 5-monophosphate + Glutamate + H+, proton | chloroplast | 6.3.5.1 | Potri.003G143700 or Potri.001G087400 | -

Genes: GRMZM2G022192_T01.CDS, GRMZM5G819320_T01.CDS, GRMZM2G022192_T03.CDS, GRMZM5G819320_T02.CDS, GRMZM2G022192_T02.CDS, GRMZM2G443495_T02.CDS, GRMZM2G053466_T07.CDS, GRMZM2G169087_T01.CDS, GRMZM2G117614_T01.CDS, GRMZM2G053466_T08.CDS, GRMZM2G117614_T04.CDS, GRMZM2G111309_T01.CDS, GRMZM2G053466_T04.CDS, GRMZM2G443495_T04.CDS, GRMZM2G443495_T05.CDS, GRMZM2G159542_T02.CDS, GRMZM2G117614_T03.CDS, GRMZM2G443495_T01.CDS, GRMZM2G053466_T03.CDS, GRMZM2G159542_T01.CDS, GRMZM2G053466_T01.CDS, GRMZM2G053466_T02.CDS, GRMZM2G103825_T01.CDS, GRMZM2G023023_T01.CDS, GRMZM2G053466_T06.CDS, GRMZM2G443495_T03.CDS, GRMZM2G117614_T02.CDS, GRMZM2G053466_T05.CDS, Potri.003G143700, Potri.001G087400, Potri.007G045400, Potri.005G139800, Potri.005G032300, Potri.013G021900, Potri.T047200